Cardiolipin Biosynthesis CL(14:0/a-17:0/i-17:0/i-24:0) (PW204539)

Organism: Homo sapiens
Category: Metabolic

Summary
Cardiolipin (CL) is an important component of the inner mitochondrial membrane where it constitutes about 20% of the total lipid composition. It is essential for the optimal function of numerous enzymes that are involved in mitochondrial energy metabolism (Wikipedia). Cardiolipin biosynthesis occurs mainly in the mitochondria, but there also exists an alternative synthesis route for CDP-diacylglycerol that takes place in the endoplasmic reticulum. This second route may supplement this pathway. All membrane-localized enzymes are coloured dark green in the image. First, dihydroxyacetone phosphate (or glycerone phosphate) from glycolysis is used by the cytosolic enzyme glycerol-3-phosphate dehydrogenase [NAD(+)] to synthesize sn-glycerol 3-phosphate. Second, the mitochondrial outer membrane enzyme glycerol-3-phosphate acyltransferase esterifies an acyl-group to the sn-1 position of sn-glycerol 3-phosphate to form 1-acyl-sn-glycerol 3-phosphate (lysophosphatidic acid or LPA). Third, the enzyme 1-acyl-sn-glycerol-3-phosphate acyltransferase converts LPA into phosphatidic acid (PA or 1,2-diacyl-sn-glycerol 3-phosphate) by esterifying an acyl-group to the sn-2 position of the glycerol backbone. PA is then transferred to the inner mitochondrial membrane to continue cardiolipin synthesis. Fourth, magnesium-dependent phosphatidate cytidylyltransferase catalyzes the conversion of PA into CDP-diacylglycerol. Fifth, CDP-diacylglycerol--glycerol-3-phosphate 3-phosphatidyltransferase synthesizes phosphatidylglycerophosphate (PGP). Sixth, phosphatidylglycerophosphatase and protein-tyrosine phosphatase dephosphorylates PGP to form phosphatidylglycerol (PG). Last, cardiolipin synthase catalyzes the synthesis of cardiolipin by transferring a phosphatidyl group from a second CDP-diacylglycerol to PG. It requires a divalent metal cation cofactor.

Reactions among these elements
1. Dihydroxyacetone phosphate + NADH => Glycerol 3-phosphate + NAD; catalyst: Glycerol-3-phosphate dehydrogenase [NAD(+)], cytoplasmic (GPD1)
2. Tetradecanoyl-CoA  + Glycerol 3-phosphate => Coenzyme A + LysoPA(14:0/0:0); catalyst: Glycerol-3-phosphate acyltransferase (GPAM), glycerol-3-phosphate acyltransferase

Proteins
Glycerol-3-phosphate dehydrogenase [NAD(+)], cytoplasmic (GPD1, P21695); 1-Acyl-sn-glycerol-3-phosphate acyltransferase epsilon (AGPAT5, Q9NUQ2); Phosphatidate cytidylyltransferase 2 (CDS2, O95674); CDP-diacylglycerol--glycerol-3-phosphate 3-phosphatidyltransferase, mitochondrial (PGS1, Q32NB8); Phosphatidylglycerophosphatase and protein-tyrosine phosphatase 1 (PTPMT1, Q8WUK0); Cardiolipin synthase (CRLS1, Q9UJA2); Glycerol-3-phosphate acyltransferase

Genes in the diagram
GPAM

Metabolites
Anteisoheptadecanoyl-CoA; CDP-DG(i-17:0/i-24:0); Coenzyme A; Cytidine monophosphate; Cytidine triphosphate; Dihydroxyacetone phosphate; Glycerol 3-phosphate; Hydrogen Ion; LysoPA(14:0/0:0); NAD; NADH; PG(16:0/16:0); Phosphate; Pyrophosphate; Tetradecanoyl-CoA ; Water

References
PMID 16678169, PMID 21173190, PMID 22409430, PMID 18238778, PMID 16460752